# Pentose and glucuronate interconversions - Corynebacterium pseudotuberculosis P54B96
KEGG pathway cpp00040
Organism: Corynebacterium pseudotuberculosis P54B96 (Prokaryotes > Bacteria > Actinomycetota > Corynebacterium)
Projected from a reference pathway through KEGG orthologs, so not all of it need apply to this organism.
Class: Metabolism > Carbohydrate metabolism

Reactions:
UDP-glucose <=> UDP-glucuronate. UDP-glucose + H2O + 2 NAD+ <=> UDP-glucuronate + 2 NADH + 2 H+ (R00286, EC 1.1.1.22). Catalysed by UDPglucose 6-dehydrogenase: udgA (CpP54B96_1962).
D-Glucose 1-phosphate => UDP-glucose. UTP + D-Glucose 1-phosphate <=> Diphosphate + UDP-glucose (R00289, EC 2.7.7.9). Catalysed by UTP--glucose-1-phosphate uridylyltransferase: galU (CpP54B96_0679).
D-Ribulose 5-phosphate <=> D-Xylulose 5-phosphate (R01529, EC 5.1.3.1). Catalysed by ribulose-phosphate 3-epimerase: rpe (CpP54B96_1136).
